Pathway: Other types of O-glycan biosynthesis - Tropheryma whipplei TW08/27
KEGG pathway tws00514
Organism: Tropheryma whipplei TW08/27 (Prokaryotes > Bacteria > Actinomycetota > Tropheryma)
Genes are placed on KEGG's reference pathway by orthology. The organism may not use every step.
Class: Metabolism > Glycan biosynthesis and metabolism

Reactions
  Dolichyl phosphate D-mannose + [Protein]-L-serine <=> Dolichyl phosphate + G13027 (R07620, EC 2.4.1.109). Catalysed by dolichyl-phosphate-mannose-protein mannosyltransferase: TW132.
